One subsystem of SRR9275515.asm1 (Gibbons-Lab/2021_microbiome_course_data), a genome-scale metabolic model of an organism or community that the file does not name: 6 reactions and 3 genes.
The model file names no subsystems; reactions are grouped by the subsystem or pathway that their identifiers have in BiGG, VMH, KEGG or MetaCyc, so a group may be only a fragment of its pathway.

- ATP [cytosol] + Fe(III)dicitrate [periplasm] + H2O [cytosol] => ADP [cytosol] + Fe(III)dicitrate [cytosol] + H+ [cytosol] + Phosphate [cytosol]. Iron transport from ferric dicitrate via ABC system  periplasm, encoded by k141_21_48 or k141_29_31.
- 2 Citrate + Iron (Fe3+) <=> Fe(III)dicitrate in the cytosol. Ferric dicitrate chelation, spontaneous (no gene).
- Ferrypyoverdine P putida KT2440 specific [extracellular space] + H+ [periplasm] => Ferrypyoverdine P putida KT2440 specific [periplasm] + H+ [cytosol]. Ferrypioverdine  Pputida specific  Ton dependent transport, no gene assigned.
- 2 Ferrypyoverdine P putida KT2440 specific + Reduced pyrroloquinoline-quinone <=> 2 Fe2+ + 2 H+ + Pyrroloquinoline-quinone + 2 Pyoverdine P putida specific in the periplasm. Ferrypyoverdine  dissociation reduction  Pputida specific, no gene assigned.
- ATP [cytosol] + H2O [cytosol] + Pyoverdine P putida specific [periplasm] => ADP [cytosol] + H+ [cytosol] + Phosphate [cytosol] + Pyoverdine P putida specific [extracellular space]. Pyoverdine export system, encoded by k141_26_115.
- Iron (Fe3+) + Pyoverdine P putida specific <=> Ferrypyoverdine P putida KT2440 specific in the extracellular space. Ferripyoverdine complex formation  P putida KT2440 specific, spontaneous (no gene).

Genes: k141_21_48, k141_29_31, k141_26_115

Subsystem: Iron uptake and metabolism